One subsystem of Generated by homology with MetaCyc database (JunGeng/Microbiota-D3), a genome-scale metabolic model of an organism or community that the file does not name: 4 reactions and 1 gene.

1. uroporphyrinogen-III C-methyltransferase;uroporphyrin-III (C2)-methyltransferase;S-adenosyl-L-methionine:uroporphyrinogen-III C-methyltransferase;uroporphyrinogen-III (C2)-methyltransferase
   S-Adenosyl-L-methionine + uroporphyrinogen-III → S-adenosyl-L-homocysteine + precorrin-1 + H+  (system)
   Genes: WP_004462347.1

2. uroporphyrinogen-III (C7)-methyltransferase;uroporphyrin-III (C7)-methyltransferase;precorrin-1 C-methyltransferase;S-adenosyl-L-methionine:precorrin-1 C-methyltransferase
   precorrin-1 + S-Adenosyl-L-methionine → S-adenosyl-L-homocysteine + precorrin-2  (system)
   Genes: WP_004462347.1

3. precorrin-2 dehydrogenase, EC 1.3.1.76
   precorrin-2 + NAD+ → NADH + 2 H+ + sirohydrochlorin  (system)
   Genes: WP_004462347.1

4. sirohydrochlorin ferrochelatase, EC 4.99.1.4
   Fe2+ + sirohydrochlorin → 2 H+ + siroheme  (system)
   Genes: WP_004462347.1

Subsystem: siroheme biosynthesis